# Metabolic pathways - Aedes aegypti (yellow fever mosquito) (part 10 of 10)
KEGG pathway aag01100
Organism: Aedes aegypti (yellow fever mosquito) (Eukaryotes > Animals > Insects > Diptera)
Derived from the reference map by orthology, which does not show that the pathway is active here.

Further reactions
  Protein N6,N6-dimethyl-L-lysine <=> Protein N6,N6,N6-trimethyl-L-lysine. S-Adenosyl-L-methionine + Protein N6,N6-dimethyl-L-lysine <=> S-Adenosyl-L-homocysteine + Protein N6,N6,N6-trimethyl-L-lysine (R04867, EC 2.1.1.354, 2.1.1.355, 2.1.1.356, 2.1.1.359, 2.1.1.360, 2.1.1.60). Catalysed by [histone H3]-lysine4 N-trimethyltransferase ASH1L: ash1; [histone H3]-lysine4 N-trimethyltransferase MLL1: trx; [histone H3]-lysine4 N-trimethyltransferase MLL3: 5566444; [histone H3]-lysine4 N-trimethyltransferase MLL5: upSET; [histone H3]-lysine9 N-trimethyltransferase SUV39H: 5573963; [histone H3]-lysine4 N-trimethyltransferase SETD1: Set1; [histone H3]-lysine36 N-trimethyltransferase: Set2; [histone H3]-lysine36 N-dimethyltransferase NSD2: NSD; [histone H3]-lysine4/36 N-trimethyltransferase SMYD: Smyd3; [histone H3]-lysine79 N-trimethyltransferase: gpp; [histone H3]-lysine27 N-trimethyltransferase EZH2: E(z); calmodulin-lysine N-methyltransferase: 5570685.
  Glutaminyl-tRNA <=> L-Glutamyl-tRNA(Gln). Glutaminyl-tRNA + L-Glutamate + Orthophosphate + ADP <=> L-Glutamyl-tRNA(Gln) + L-Glutamine + ATP + H2O (R03905, EC 6.3.5.7). Catalysed by aspartyl-tRNA(Asn)/glutamyl-tRNA(Gln) amidotransferase subunit A: GatA (5575984); aspartyl-tRNA(Asn)/glutamyl-tRNA(Gln) amidotransferase subunit B: GatB (5572590).
  3-Hydroxyisovaleryl-CoA <=> 3-Methylcrotonyl-CoA. 3-Hydroxyisovaleryl-CoA <=> 3-Methylcrotonyl-CoA + H2O (R04137, EC 4.2.1.17). Catalysed by enoyl-CoA hydratase: Echs1; enoyl-CoA hydratase / long-chain 3-hydroxyacyl-CoA dehydrogenase: Mtpalpha.
  2-Acyl-1-alkyl-sn-glycero-3-phosphate <=> 1-Alkyl-2-acylglycerol. 2-Acyl-1-alkyl-sn-glycero-3-phosphate + H2O <=> 1-Alkyl-2-acylglycerol + Orthophosphate (R04162, EC 3.1.3.4). Catalysed by phospholipid phosphatase: 5568635, 5568636, 5569026.
  Globoside <=> alpha-D-Galactosyl-(1->4)-beta-D-galactosyl-(1->4)-beta-D-glucosyl-(1<->1)-ceramide. alpha-D-Galactosyl-(1->4)-beta-D-galactosyl-(1->4)-beta-D-glucosyl-(1<->1)-ceramide + N-Acetyl-D-galactosamine <=> Globoside + H2O (R04184, EC 3.2.1.52). Catalysed by hexosaminidase: Hexo1, 5565699, Hexo2.
  (2S,3S)-3-Hydroxy-2-methylbutanoyl-CoA <=> 2-Methylacetoacetyl-CoA. (2S,3S)-3-Hydroxy-2-methylbutanoyl-CoA + NAD+ <=> 2-Methylacetoacetyl-CoA + NADH + H+ (R04203, EC 1.1.1.178, 1.1.1.35). Catalysed by 3-hydroxyacyl-CoA dehydrogenase: 5576217; 3-hydroxyacyl-CoA dehydrogenase / 3-hydroxy-2-methylbutyryl-CoA dehydrogenase: 5571801, 5571804.
  (2S,3S)-3-Hydroxy-2-methylbutanoyl-CoA <=> 2-Methylbut-2-enoyl-CoA. (2S,3S)-3-Hydroxy-2-methylbutanoyl-CoA <=> 2-Methylbut-2-enoyl-CoA + H2O (R04204, EC 4.2.1.17). Catalysed by enoyl-CoA hydratase: Echs1; enoyl-CoA hydratase / long-chain 3-hydroxyacyl-CoA dehydrogenase: Mtpalpha.
  2-Methylbut-2-enoyl-CoA <=> (S)-2-Methylbutanoyl-CoA. (S)-2-Methylbutanoyl-CoA + Acceptor <=> 2-Methylbut-2-enoyl-CoA + Reduced acceptor (R03172, EC 1.3.8.1, 1.3.8.5, 1.3.8.7). Catalysed by butyryl-CoA dehydrogenase: 110680419, 5564156, 5564158, 5566975; acyl-CoA dehydrogenase: Mcad; short-chain 2-methylacyl-CoA dehydrogenase: 5569333.
  2-Aminoethylphosphonate <=> CMP-2-aminoethylphosphonate. CTP + 2-Aminoethylphosphonate <=> Diphosphate + CMP-2-aminoethylphosphonate (R04247, EC 2.7.7.14). Catalysed by ethanolamine-phosphate cytidylyltransferase: Pect.
  CMP-2-aminoethylphosphonate <=> Diacylglyceryl-2-aminoethylphosphonate. CMP-2-aminoethylphosphonate + 1,2-Diacyl-sn-glycerol <=> CMP + Diacylglyceryl-2-aminoethylphosphonate (R04920, EC 2.7.8.1). Catalysed by ethanolaminephosphotransferase: 5568233, 5570917; choline/ethanolamine phosphotransferase: bbc.
  O-1-Alk-1-enyl-2-acyl-sn-glycero-3-phosphoethanolamine <=> 1-Alkyl-2-acylglycerophosphoethanolamine. 1-Alkyl-2-acylglycerophosphoethanolamine + 2 Ferrocytochrome b5 + Oxygen + 2 H+ <=> O-1-Alk-1-enyl-2-acyl-sn-glycero-3-phosphoethanolamine + 2 Ferricytochrome b5 + 2 H2O (R04571, EC 1.14.19.77). Catalysed by plasmanylethanolamine desaturase: 110677009.
  O-1-Alk-1-enyl-2-acyl-sn-glycero-3-phosphoethanolamine <=> 1-Alkenyl-2-acylglycerol. O-1-Alk-1-enyl-2-acyl-sn-glycero-3-phosphoethanolamine + CMP <=> 1-Alkenyl-2-acylglycerol + CDP-ethanolamine (R07384, EC 2.7.8.1). Catalysed by ethanolaminephosphotransferase: 5568233, 5570917; choline/ethanolamine phosphotransferase: bbc.
  O-1-Alk-1-enyl-2-acyl-sn-glycero-3-phosphoethanolamine <=> 2-Acyl-1-(1-alkenyl)-sn-glycero-3-phosphate. O-1-Alk-1-enyl-2-acyl-sn-glycero-3-phosphoethanolamine + H2O <=> 2-Acyl-1-(1-alkenyl)-sn-glycero-3-phosphate + Ethanolamine (R07385, EC 3.1.4.4). Catalysed by phospholipase D3/4: 5578775.
  Phosphatidylinositol-3,4,5-trisphosphate <=> 1-Phosphatidyl-D-myo-inositol 4,5-bisphosphate. Phosphatidylinositol-3,4,5-trisphosphate + H2O <=> 1-Phosphatidyl-D-myo-inositol 4,5-bisphosphate + Orthophosphate (R04513, EC 3.1.3.67). Catalysed by phosphatidylinositol-3,4,5-trisphosphate 3-phosphatase and dual-specificity protein phosphatase PTEN: Pten.
  Phosphatidylinositol-3,4,5-trisphosphate <=> 1-Phosphatidyl-D-myo-inositol 4,5-bisphosphate. ATP + 1-Phosphatidyl-D-myo-inositol 4,5-bisphosphate <=> ADP + Phosphatidylinositol-3,4,5-trisphosphate (R04545, EC 2.7.1.153). Catalysed by phosphatidylinositol-4,5-bisphosphate 3-kinase catalytic subunit alpha/beta/delta: Pi3K92E (5576468).
  D-Galactosyl-N-acetyl-D-galactosaminyl-(N-acetylneuraminyl)-D-galactosyl-D-glucosylceramide <=> N-Acetyl-D-galactosaminyl-(N-acetylneuraminyl)-D-galactosyl-D-glucosylceramide. D-Galactosyl-N-acetyl-D-galactosaminyl-(N-acetylneuraminyl)-D-galactosyl-D-glucosylceramide + H2O <=> N-Acetyl-D-galactosaminyl-(N-acetylneuraminyl)-D-galactosyl-D-glucosylceramide + D-Galactose (R04633, EC 3.2.1.23). Catalysed by beta-galactosidase: 5565031, 5565066, 5565073.
  N-Acetyl-D-galactosaminyl-(N-acetylneuraminyl)-D-galactosyl-D-glucosylceramide <=> GM3. N-Acetyl-D-galactosaminyl-(N-acetylneuraminyl)-D-galactosyl-D-glucosylceramide + H2O <=> GM3 + N-Acetyl-D-galactosamine (R04586, EC 3.2.1.52). Catalysed by hexosaminidase: Hexo1, 5565699, Hexo2.
  5-Hydroxyindoleacetaldehyde <=> 5-Hydroxyindoleacetate. 5-Hydroxyindoleacetaldehyde + NAD+ + H2O <=> 5-Hydroxyindoleacetate + H+ + NADH (R04903, EC 1.2.1.3). Catalysed by aldehyde dehydrogenase (NAD+): 5563729, Aldh, 5572673, 5575933; aldehyde dehydrogenase family 7 member A1: 110678056, 5575285.
  5-Hydroxykynurenamine <=> 4,6-Dihydroxyquinoline. 5-Hydroxykynurenamine + H2O + Oxygen <=> 4,6-Dihydroxyquinoline + Ammonia + Hydrogen peroxide + H2O (R04908, EC 1.4.3.4). Catalysed by monoamine oxidase: shps.
  5-Hydroxykynurenamine <=> 5-Hydroxykynurenine. 5-Hydroxykynurenamine + CO2 <=> 5-Hydroxykynurenine (R04909, EC 4.1.1.28). Catalysed by aromatic-L-amino-acid/L-tryptophan decarboxylase: 5563940.
  Se-Methyl-L-selenocysteine <=> Methaneselenol. Se-Methyl-L-selenocysteine + H2O <=> Pyruvate + Ammonia + Methaneselenol (R09366, EC 4.4.1.1, 4.4.1.13). Catalysed by kynurenine---oxoglutarate transaminase / cysteine-S-conjugate beta-lyase / glutamine---phenylpyruvate transaminase: Kyat; cystathionine gamma-lyase: Cth.
  L-Selenocystathionine <=> Selenohomocysteine. L-Selenocystathionine + H2O <=> Selenohomocysteine + Ammonia + Pyruvate (R04941, EC 4.4.1.13). Catalysed by kynurenine---oxoglutarate transaminase / cysteine-S-conjugate beta-lyase / glutamine---phenylpyruvate transaminase: Kyat.
  L-Selenomethionine <=> Methaneselenol. L-Selenomethionine + H2O <=> Methaneselenol + Ammonia + 2-Oxobutanoate (R04770, EC 4.4.1.1). Catalysed by cystathionine gamma-lyase: Cth.
  L-Selenomethionine <=> Selenomethionyl-tRNA(Met). ATP + L-Selenomethionine + tRNA(Met) <=> AMP + Diphosphate + Selenomethionyl-tRNA(Met) (R04773, EC 6.1.1.10). Catalysed by methionyl-tRNA synthetase: MetRS-m (5563723), MetRS (5565077).
  D-Urobilinogen <=> Bilirubin beta-diglucuronide. Bilirubin beta-diglucuronide + 2 H2O + 3 Reduced acceptor <=> D-Urobilinogen + 2 D-Glucuronate + 3 Acceptor (R04979, EC 3.2.1.31). Catalysed by beta-glucuronidase: 23687932.
  GA1 <=> GA2. GA1 + H2O <=> GA2 + D-Galactose (R05112, EC 3.2.1.23). Catalysed by beta-galactosidase: 5565031, 5565066, 5565073.
  GA2 <=> Lactosylceramide. GA2 + H2O <=> Lactosylceramide + N-Acetyl-D-galactosamine (R03492, EC 3.2.1.52). Catalysed by hexosaminidase: Hexo1, 5565699, Hexo2.
  trans-3-Chloroacrylic acid <=> trans-3-Chloroallyl aldehyde. trans-3-Chloroallyl aldehyde + H2O <=> trans-3-Chloroacrylic acid + 2 H+ (R05237, EC 1.2.1.3). Catalysed by aldehyde dehydrogenase (NAD+): 5563729, Aldh, 5572673, 5575933.
  trans-3-Chloroallyl aldehyde <=> trans-3-Chloro-2-propene-1-ol. trans-3-Chloro-2-propene-1-ol + NAD+ <=> trans-3-Chloroallyl aldehyde + NADH + H+ (R05233, EC 1.1.1.1). Catalysed by S-(hydroxymethyl)glutathione dehydrogenase / alcohol dehydrogenase: 5568018, Fdh, 5568028.
  cis-3-Chloroacrylic acid <=> cis-3-Chloroallyl aldehyde. cis-3-Chloroallyl aldehyde + H2O <=> cis-3-Chloroacrylic acid + 2 H+ (R05238, EC 1.2.1.3). Catalysed by aldehyde dehydrogenase (NAD+): 5563729, Aldh, 5572673, 5575933.
  cis-3-Chloroallyl aldehyde <=> cis-3-Chloro-2-propene-1-ol. cis-3-Chloro-2-propene-1-ol + NAD+ <=> cis-3-Chloroallyl aldehyde + NADH + H+ (R05234, EC 1.1.1.1). Catalysed by S-(hydroxymethyl)glutathione dehydrogenase / alcohol dehydrogenase: 5568018, Fdh, 5568028.
  Chloroacetic acid <=> Chloroacetaldehyde. Chloroacetaldehyde + NAD+ + H2O <=> Chloroacetic acid + NADH + H+ (R05286, EC 1.2.1.3). Catalysed by aldehyde dehydrogenase (NAD+): 5563729, Aldh, 5572673, 5575933.
  Reduced riboflavin <=> Riboflavin. Reduced riboflavin + NADP+ <=> Riboflavin + NADPH + H+ (R05707, EC 1.5.1.30). Catalysed by biliverdin reductase / flavin reductase: 5565330.
  1-Phosphatidyl-1D-myo-inositol 3,5-bisphosphate <=> 1-Phosphatidyl-1D-myo-inositol 3-phosphate. ATP + 1-Phosphatidyl-1D-myo-inositol 3-phosphate <=> ADP + 1-Phosphatidyl-1D-myo-inositol 3,5-bisphosphate (R05802, EC 2.7.1.150). Catalysed by 1-phosphatidylinositol-3-phosphate 5-kinase: fab1 (5574640).
  Forssman antigen <=> Globoside. H2O + Forssman antigen <=> N-Acetyl-D-galactosamine + Globoside (R05966, EC 3.2.1.49). Catalysed by alpha-N-acetylgalactosaminidase: 5566120, 5566514.
  L-Allothreonine <=> Glycine. L-Allothreonine <=> Glycine + Acetaldehyde (R06171, EC 4.1.2.48). Catalysed by threonine aldolase: 5567076.
  1-(1-Alkenyl)-sn-glycero-3-phosphoethanolamine <=> O-1-Alk-1-enyl-2-acyl-sn-glycero-3-phosphoethanolamine. O-1-Alk-1-enyl-2-acyl-sn-glycero-3-phosphoethanolamine + H2O <=> 1-(1-Alkenyl)-sn-glycero-3-phosphoethanolamine + Carboxylate (R07379, EC 3.1.1.4). Catalysed by secretory phospholipase A2: 110677841, 5563762, 5568409, GIIIspla2, 5572250, 5578548, GXIVsPLA2; calcium-independent phospholipase A2: iPLA2-VIA.
  9-cis-Retinol <=> 9-cis-Retinal. 9-cis-Retinol + NADP+ <=> 9-cis-Retinal + NADPH + H+ (R08383, EC 1.1.1.-). Catalysed by dehydrogenase/reductase SDR family member 4: Dhrs4; retinol dehydrogenase 12: 5565044, 5578054, 5578055.
  N-Acetyl-D-galactosamine <=> N-Acetyl-alpha-D-galactosamine 1-phosphate. N-Acetyl-D-galactosamine + ATP <=> N-Acetyl-alpha-D-galactosamine 1-phosphate + ADP (R08967, EC 2.7.1.157). Catalysed by N-acetylgalactosamine kinase: Galk (5565716).
  FADH2 <=> FAD. FAD + NADPH + H+ <=> FADH2 + NADP+ (R09520, EC 1.5.1.30). Catalysed by biliverdin reductase / flavin reductase: 5565330.
  Phosphatidylinositol-3,4,5-trisphosphate <=> 1-Phosphatidyl-1D-myo-inositol 3,4-bisphosphate. Phosphatidylinositol-3,4,5-trisphosphate + H2O <=> 1-Phosphatidyl-1D-myo-inositol 3,4-bisphosphate + Orthophosphate (R09827, EC 3.1.3.36). Catalysed by inositol polyphosphate 5-phosphatase INPP5B/F: Ocrl; inositol polyphosphate 5-phosphatase INPP5E: INPP5E; synaptojanin: Synj.
  Leukotriene C4 <=> Leukotriene D4. Leukotriene C4 + H2O <=> Leukotriene D4 + L-Glutamate (R09875, EC 3.4.19.14). Catalysed by gamma-glutamyltranspeptidase / glutathione hydrolase / leukotriene-C4 hydrolase: 110681299, 23687751, 5564390, 5575418, 5575420, 5579337.
  2,3-Epoxymenaquinone <=> Menaquinol. 2,3-Epoxymenaquinone + Gla protein + H2O <=> Menaquinol + Gla protein precursor + CO2 + Oxygen (R09991, EC 4.1.1.90). Catalysed by vitamin K-dependent gamma-carboxylase: 110675715, 5575300.
  2,3-Epoxymenaquinone <=> Menaquinone. 2,3-Epoxymenaquinone + Dithiothreitol <=> Menaquinone + Oxidized dithiothreitol + H2O (R09992, EC 1.17.4.4). Catalysed by vitamin-K-epoxide reductase (warfarin-sensitive): Vkor.
  Very-long-chain (3R)-3-hydroxyacyl-CoA <=> Very-long-chain 3-oxoacyl-CoA. Very-long-chain (3R)-3-hydroxyacyl-CoA + NADP+ <=> Very-long-chain 3-oxoacyl-CoA + NADPH + H+ (R10826, EC 1.1.1.330). Catalysed by 17beta-estradiol 17-dehydrogenase / very-long-chain 3-oxoacyl-CoA reductase: 5565886, 5565887, 5566902, 5568049, spidey.
  Very-long-chain (3R)-3-hydroxyacyl-CoA <=> Very-long-chain trans-2,3-dehydroacyl-CoA. Very-long-chain (3R)-3-hydroxyacyl-CoA <=> Very-long-chain trans-2,3-dehydroacyl-CoA + H2O (R10827, EC 4.2.1.134). Catalysed by very-long-chain (3R)-3-hydroxyacyl-CoA dehydratase: 5566155, 5566159.
  1-Phosphatidyl-1D-myo-inositol 3,5-bisphosphate <=> 1-Phosphatidyl-1D-myo-inositol 5-phosphate. 1-Phosphatidyl-1D-myo-inositol 3,5-bisphosphate + H2O <=> 1-Phosphatidyl-1D-myo-inositol 5-phosphate + Orthophosphate (R10928, EC 3.1.3.95). Catalysed by myotubularin-related protein 1/2: mtm (5566375); myotubularin-related protein 3/4: 5564303; myotubularin-related protein 6/7/8: Mtmr6 (5576998); myotubularin-related protein 14: EDTP (5574483).
  (S)-2-Aminobutanoate <=> 2-Oxobutanoate. (S)-2-Aminobutanoate + 2-Oxoglutarate <=> 2-Oxobutanoate + L-Glutamate (R10991, EC 2.6.1.42). Catalysed by branched-chain amino acid aminotransferase: Bcat.
  (S)-2-Aminobutanoate <=> 2-Oxobutanoate. L-Alanine + 2-Oxobutanoate <=> Pyruvate + (S)-2-Aminobutanoate (R10992, EC 2.6.1.44). Catalysed by alanine-glyoxylate transaminase / (R)-3-amino-2-methylpropionate-pyruvate transaminase: 5565436.
  (S)-2-Aminobutanoate <=> gamma-L-Glutamyl-L-2-aminobutyrate. ATP + L-Glutamate + (S)-2-Aminobutanoate <=> ADP + Orthophosphate + gamma-L-Glutamyl-L-2-aminobutyrate (R10993, EC 6.3.2.2). Catalysed by glutamate---cysteine ligase catalytic subunit: Gclc; glutamate---cysteine ligase regulatory subunit: Gclm.
  gamma-L-Glutamyl-L-2-aminobutyrate <=> Ophthalmate. ATP + gamma-L-Glutamyl-L-2-aminobutyrate + Glycine <=> ADP + Orthophosphate + Ophthalmate (R10994, EC 6.3.2.3). Catalysed by glutathione synthase: 5571567.
  1-Phosphatidyl-1D-myo-inositol 3,5-bisphosphate <=> 1-Phosphatidyl-1D-myo-inositol 3-phosphate. 1-Phosphatidyl-1D-myo-inositol 3,5-bisphosphate + H2O <=> 1-Phosphatidyl-1D-myo-inositol 3-phosphate + Orthophosphate (R12124, EC 3.1.3.-). Catalysed by phosphatidylinositol 3,5-bisphosphate 5-phosphatase: FIG4 (5571074).
  Polyprenol <=> Dolichol. Dolichol + NADP+ <=> Polyprenol + NADPH + H+ (R12299, EC 1.3.1.94). Catalysed by 3-oxo-5-alpha-steroid 4-dehydrogenase 3 / polyprenol reductase: 110674017, 5575734.
  Dolichol <=> Dolichyl phosphate. CTP + Dolichol <=> CDP + Dolichyl phosphate (R01018, EC 2.7.1.108). Catalysed by dolichol kinase: Dolk (5568847).
  Dolichal <=> ditrans,polycis-Polyprenal. Dolichal + NADP+ <=> ditrans,polycis-Polyprenal + NADPH + H+ (R13444, EC 1.3.1.94). Catalysed by 3-oxo-5-alpha-steroid 4-dehydrogenase 3 / polyprenol reductase: 110674017, 5575734.
  C22972 <=> C22966 + Hexadecanoic acid. C22972 + H2O <=> C22966 + Hexadecanoic acid (R12687, EC 3.-.-.-). Catalysed by GPI inositol-deacylase: 5577255.
  C22966 <=> C22967. C22966 + H2O <=> C22967 + Unsaturated fatty acid (R13395, EC 3.1.1.-). Catalysed by post-GPI attachment to proteins factor 3: PGAP3.
  Acyl-[acyl-carrier protein] + Malonyl-[acyl-carrier protein] <=> 3-Oxoacyl-[acyl-carrier protein] + CO2 + Acyl-carrier protein (R02768, EC 2.3.1.179). Catalysed by 3-oxoacyl-[acyl-carrier-protein] synthase II: 5573603.

Other genes on the map
  RFeSP (5578796): cytochrome b-c1 complex subunit Rieske, mitochondrial isoform X1 [K00411; EC 7.1.1.8]
  CYTB (33307550): cytochrome b [K00412]
  Cyt-c1 (5575492): cytochrome c1, heme protein, mitochondrial [K00413]
  UQCR-C2 (5566236): cytochrome b-c1 complex subunit 2, mitochondrial [K00415]
  UQCR-11 (5573879): cytochrome b-c1 complex subunit 6, mitochondrial [K00416]
  UQCR-14 (5569738): cytochrome b-c1 complex subunit 7 [K00417]
  UQCR-Q (5566059): cytochrome b-c1 complex subunit 8 [K00418]
  ox (5570020): cytochrome b-c1 complex subunit 9 [K00419]
  5565058: stearoyl-CoA desaturase 5 [K00507; EC 1.14.19.1]
  5568897: acyl-CoA Delta(11) desaturase isoform X1 [K00507; EC 1.14.19.1]
  5569266: delta(9)-fatty-acid desaturase fat-7 [K00507; EC 1.14.19.1]
  5577524: acyl-CoA Delta(11) desaturase isoform X2 [K00507; EC 1.14.19.1]
  5578680: acyl-CoA Delta(11) desaturase isoform X1 [K00507; EC 1.14.19.1]
  5578682: acyl-CoA Delta(11) desaturase [K00507; EC 1.14.19.1]
  5578684: stearoyl-CoA desaturase 5 [K00507; EC 1.14.19.1]
  Hsepi (5565650): D-glucuronyl C5-epimerase isoform X1 [K01793; EC 5.1.3.17]
  ATP8 (33307560): ATP synthase F0 subunit 8 [K02125]
  ATP6 (33307543): ATP synthase F0 subunit 6 [K02126]
  110680561: ATP synthase subunit b, mitochondrial-like [K02127]
  5566726: ATP synthase subunit b, mitochondrial [K02127]
  ATPsynC (5567660): ATP synthase lipid-binding protein, mitochondrial [K02128]
  ATPsynE (5572696): ATP synthase subunit e, mitochondrial [K02129]
  110674291: putative ATP synthase subunit f, mitochondrial [K02130]
  110675198: putative ATP synthase subunit f, mitochondrial [K02130]
  110677212: LOW QUALITY PROTEIN: putative ATP synthase subunit f, mitochondrial [K02130]
  110679549: LOW QUALITY PROTEIN: putative ATP synthase subunit f, mitochondrial [K02130]
  110679665: putative ATP synthase subunit f, mitochondrial [K02130]
  110679666: putative ATP synthase subunit f, mitochondrial [K02130]
  5573830: putative ATP synthase subunit f, mitochondrial [K02130]
  5576485: LOW QUALITY PROTEIN: putative ATP synthase subunit f, mitochondrial [K02130]
  ATPsynCF6 (5576107): ATP synthase-coupling factor 6, mitochondrial [K02131]
  blw (5575914): ATP synthase subunit alpha, mitochondrial [K02132]
  5576214: ATP synthase subunit beta, mitochondrial [K02133; EC 7.1.2.2]
  5577999: ATP synthase subunit beta, mitochondrial [K02133; EC 7.1.2.2]
  110681032: LOW QUALITY PROTEIN: ATP synthase subunit delta, mitochondrial-like [K02134]
  ATPsyndelta (5574977): ATP synthase subunit delta, mitochondrial [K02134]
  5564053: protein stunted [K02135]
  ATPsyngamma (5571150): ATP synthase subunit gamma, mitochondrial [K02136]
  ATPsynO (5573968): ATP synthase subunit O, mitochondrial [K02137]
  ATPsynD (5564798): ATP synthase subunit d, mitochondrial [K02138]
  ATPsynG (5568078): ATP synthase subunit g, mitochondrial [K02140]
  VhaSFD (5568081): V-type proton ATPase subunit H isoform X2 [K02144]
  5571080: V-type proton ATPase catalytic subunit A [K02145; EC 7.1.2.2]
  110675318: V-type proton ATPase subunit d 1 [K02146]
  5574244: V-type proton ATPase subunit d 1 [K02146]
  110680553: LOW QUALITY PROTEIN: V-type proton ATPase subunit B-like [K02147]
  5567068: V-type proton ATPase subunit B [K02147]
  Vha44 (5566119): V-type proton ATPase subunit C isoform X1 [K02148]
  Vha36-1 (5572478): V-type proton ATPase subunit D 1 [K02149]
  Vha26 (5575718): V-type proton ATPase subunit E [K02150]
  5574816: V-type proton ATPase subunit F [K02151]
  5568880: V-type proton ATPase subunit G [K02152]
  5576835: V-type proton ATPase subunit G [K02152]
  5573964: V-type proton ATPase subunit e 2 [K02153]
  5567950: V-type proton ATPase 116 kDa subunit a [K02154]
  Vha100-1 (5578943): V-type proton ATPase 116 kDa subunit a isoform X3 [K02154]
  Vha100-2 (5579216): V-type proton ATPase 116 kDa subunit a isoform X2 [K02154]
  Vha16-1 (5573732): V-type proton ATPase 16 kDa proteolipid subunit [K02155]
  COX1 (33307557): cytochrome c oxidase subunit I [K02256; EC 7.1.1.9]
  Cox11 (5568395): cytochrome c oxidase assembly protein COX11, mitochondrial [K02258]
  Cox17 (23687501): cytochrome c oxidase copper chaperone [K02260]
  COX2 (33307558): cytochrome c oxidase subunit II [K02261]
  COX3 (33307544): cytochrome c oxidase subunit III [K02262]
  5566092: cytochrome c oxidase subunit 4 isoform 1, mitochondrial [K02263]
  COX5A (5565701): cytochrome c oxidase subunit 5A, mitochondrial [K02264]
  5574761: cytochrome c oxidase subunit 5A, mitochondrial [K02264]
  5577113: cytochrome c oxidase subunit 5B, mitochondrial [K02265]
  levy (5577630): cytochrome c oxidase subunit 6A2, mitochondrial [K02266]
  5571183: cytochrome c oxidase subunit 6B1 [K02267]
  cype (5571735): cytochrome c oxidase subunit 6C-2 [K02268]
  110673978: cytochrome c oxidase subunit 7A1, mitochondrial-like [K02270]
  5567338: cytochrome c oxidase subunit 7A1, mitochondrial [K02270]
  COX7A (5569566): cytochrome c oxidase subunit 7A, mitochondrial [K02270]
  5575898: cytochrome c oxidase subunit 7C, mitochondrial [K02272]
  Oscillin (5578837): glucosamine-6-phosphate isomerase [K02564; EC 3.5.99.6]
  sfl (5576444): bifunctional heparan sulfate N-deacetylase/N-sulfotransferase [K02577; EC 3.5.1.-, 2.8.2.8]
  5574335: acetyl-coenzyme A transporter 1 [K03372; EC 2.3.1.-]
  5575848: V-type proton ATPase 21 kDa proteolipid subunit [K03661]
  VhaAC45 (5569632): uncharacterized protein LOC5569632 [K03662]
  ND-18 (5578538): NADH dehydrogenase [ubiquinone] iron-sulfur protein 4, mitochondrial [K03937]
  ND-15 (5575681): uncharacterized protein LOC5575681 [K03938]
  ND-13A (5569074): probable NADH dehydrogenase [ubiquinone] iron-sulfur protein 6, mitochondrial [K03939]
  ND-MWFE (5573667): LOW QUALITY PROTEIN: NADH dehydrogenase [ubiquinone] 1 alpha subcomplex subunit 1 [K03945]
  ND-B8 (5580278): NADH dehydrogenase [ubiquinone] 1 alpha subcomplex subunit 2 [K03946]
  ND-MLRQ (5576353): cytochrome c oxidase subunit NDUFA4 [K03948]
  5576354: cytochrome c oxidase subunit NDUFA4 [K03948]
  ND-13B (5565541): NADH dehydrogenase [ubiquinone] 1 alpha subcomplex subunit 5 [K03949]
  ND-B14 (5567793): NADH dehydrogenase [ubiquinone] 1 alpha subcomplex subunit 6 [K03950]
  5574429: NADH dehydrogenase [ubiquinone] 1 alpha subcomplex subunit 7 [K03951]
  ND-19 (5564962): NADH dehydrogenase [ubiquinone] 1 alpha subcomplex subunit 8 [K03952]
  ND-39 (5571907): NADH dehydrogenase [ubiquinone] 1 alpha subcomplex subunit 9, mitochondrial [K03953]
  ND-42 (5577026): NADH dehydrogenase [ubiquinone] 1 alpha subcomplex subunit 10, mitochondrial [K03954]
  ND-ACP (5573615): acyl carrier protein, mitochondrial isoform X2 [K03955]
  ND-B14.7 (5578833): uncharacterized protein LOC5578833 [K03956]
  ND-MNLL (5578082): NADH dehydrogenase [ubiquinone] 1 beta subcomplex subunit 1 [K03957]
  5579021: NADH dehydrogenase [ubiquinone] 1 beta subcomplex subunit 2, mitochondrial [K03958]
  ND-B12 (5568708): NADH dehydrogenase [ubiquinone] 1 beta subcomplex subunit 3 [K03959]
  ND-B15 (5576223): uncharacterized protein LOC5576223 [K03960]
  ND-SGDH (5571450): NADH dehydrogenase [ubiquinone] 1 beta subcomplex subunit 5, mitochondrial [K03961]
  ND-B17 (5571429): uncharacterized protein LOC5571429 [K03962]
  ND-B18 (5570670): NADH dehydrogenase [ubiquinone] 1 beta subcomplex subunit 7 isoform X1 [K03963]
  ND-ASHI (5567821): NADH dehydrogenase [ubiquinone] 1 beta subcomplex subunit 8, mitochondrial [K03964]
  ND-B22 (5580036): NADH dehydrogenase [ubiquinone] 1 beta subcomplex subunit 9 [K03965]
  ND-PDSW (5572650): NADH dehydrogenase [ubiquinone] 1 beta subcomplex subunit 10 [K03966]
  ND-B14.5B (5567286): NADH dehydrogenase [ubiquinone] 1 subunit C2 [K03968]
  GAA1 (5572091): glycosylphosphatidylinositol anchor attachment 1 protein [K05289]
  PIG-K (5573377): putative GPI-anchor transamidase [K05290]
  110680804: GPI transamidase component PIG-T-like [K05292]
  5574717: LOW QUALITY PROTEIN: GPI transamidase component PIG-T [K05292]
  PIG-U (5563851): phosphatidylinositol glycan anchor biosynthesis class U protein [K05293]
  110677914: cytochrome c-2-like [K08738]
  5564878: cytochrome c-2 [K08738]
  NP15.6 (5569898): NADH dehydrogenase [ubiquinone] 1 beta subcomplex subunit 11, mitochondrial [K11351]
  110681452: LOW QUALITY PROTEIN: probable NADH dehydrogenase [ubiquinone] 1 alpha subcomplex subunit 12 [K11352]
  ND-B17.2 (5568828): probable NADH dehydrogenase [ubiquinone] 1 alpha subcomplex subunit 12 [K11352]
  5566662: NADH dehydrogenase [ubiquinone] 1 alpha subcomplex subunit 13 [K11353]
  5566909: NADH dehydrogenase [ubiquinone] 1 alpha subcomplex subunit 13 [K11353]
  5568445: cytochrome P450 307a1 [K14939]
  spo (5572380): cytochrome P450 307a1 [K14939]
  Pfrx (5577280): 6-phosphofructo-2-kinase/fructose-2, 6-bisphosphatase isoform X1 [K19029; EC 2.7.1.105, 3.1.3.46]
  Tdc1 (5578207): aromatic-L-amino-acid decarboxylase [K22329; EC 4.1.1.25]
  Tdc2 (5578213): aromatic-L-amino-acid decarboxylase [K22329; EC 4.1.1.25]
  5566901: fumarylacetoacetate hydrolase domain-containing protein 2 isoform X1 [K29029; EC 5.3.2.2]

Modules complete in this genome
  Serine biosynthesis, glycerate-3P => serine (M00020)
  GABA (gamma-Aminobutyrate) shunt (M00027)
  C10-C20 isoprenoid biosynthesis, non-plant eukaryotes (M00367)
  Methionine degradation (M00035)
  Ubiquinone biosynthesis, eukaryotes, 4-hydroxybenzoate + polyprenyl-PP => ubiquinone (M00128)
  Pyrimidine degradation, uracil => beta-alanine, thymine => 3-aminoisobutanoate (M00046)
  De novo purine biosynthesis, PRPP + glutamine => IMP (M00048)
  Adenine ribonucleotide biosynthesis, IMP => ADP,ATP (M00049)
  Guanine ribonucleotide biosynthesis, IMP => GDP,GTP (M00050)
  Pyrimidine ribonucleotide biosynthesis, UMP => UDP/UTP,CDP/CTP (M00052)
  Inositol phosphate metabolism, PI=> PIP2 => Ins(1,4,5)P3 => Ins(1,3,4,5)P4 (M00130)
  Inositol phosphate metabolism, Ins(1,3,4,5)P4 => Ins(1,3,4)P3 => myo-inositol (M00131)
  Polyamine biosynthesis, arginine => ornithine => putrescine (M00134)
  Deoxyribonucleotide biosynthesis, ADP/GDP/CDP/UDP => dATP/dGTP/dCTP/dUTP (M00053)
  Leucine degradation, leucine => acetoacetate + acetyl-CoA (M00036)
  beta-Oxidation, acyl-CoA synthesis (M00086)
  GABA biosynthesis, eukaryotes, putrescine => GABA (M00135)
  C1-unit interconversion, eukaryotes (M00141)
  NADH:ubiquinone oxidoreductase, mitochondria (M00142)
  N-glycan precursor biosynthesis (M00055)
  Glycosaminoglycan biosynthesis, linkage tetrasaccharide (M00057)
  Glycosaminoglycan biosynthesis, chondroitin sulfate backbone (M00058)
  Glycosaminoglycan biosynthesis, heparan sulfate backbone (M00059)
  Cysteine biosynthesis, homocysteine + serine => cysteine (M00338)
  Tyrosine degradation, tyrosine => homogentisate (M00044)
  NADH dehydrogenase (ubiquinone) Fe-S protein/flavoprotein complex, mitochondria (M00143)
  Succinate dehydrogenase (ubiquinone) (M00148)
  Citrate cycle, first carbon oxidation, oxaloacetate => 2-oxoglutarate (M00010)
  Citrate cycle, second carbon oxidation, 2-oxoglutarate => oxaloacetate (M00011)
  Glycolysis, core module involving three-carbon compounds (M00002)
  Pentose phosphate pathway (Pentose phosphate cycle) (M00004)
  PRPP biosynthesis, ribose-5P => PRPP (M00005)
  Pentose phosphate pathway, oxidative phase, glucose-6P => ribulose-5P (M00006)
  Glycolysis (Embden-Meyerhof pathway), glucose => pyruvate (M00001)
  Glutathione biosynthesis, glutamate => glutathione (M00118)
  Fatty acid elongation in endoplasmic reticulum (M00415)
  Pentose phosphate pathway, non-oxidative phase, fructose-6P => ribose-5P (M00007)
  Citrate cycle (TCA cycle, Krebs cycle) (M00009)
  Malonate semialdehyde pathway, propanoyl-CoA => acetyl-CoA (M00013)
  Glucuronate pathway (uronate pathway) (M00014)
  Proline biosynthesis, glutamate => proline (M00015)
  Coenzyme A biosynthesis, pantothenate => CoA (M00120)
  C5 isoprenoid biosynthesis, mevalonate pathway (M00095)
  Acylglycerol degradation (M00098)
  Sphingosine biosynthesis (M00099)
  Sphingosine degradation (M00100)
  Purine degradation, xanthine => urea (M00546)
  Cytochrome bc1 complex respiratory unit (M00151)
  Cytochrome c oxidase (M00154)
  UDP-Glc biosynthesis, Glc => UDP-Glc (M00549)
  Glycine cleavage system (M00621)
  Galactose degradation, Leloir pathway, galactose => alpha-D-glucose-1P (M00632)
  UDP-Gal biosynthesis, Gal => UDP-Gal (M00554)
  N-glycosylation by oligosaccharyltransferase (M00072)
  N-glycan precursor trimming (M00073)
  Dermatan sulfate degradation (M00076)
  F-type ATPase, eukaryotes (M00158)
  V-type ATPase, eukaryotes (M00160)
  Fatty acid biosynthesis, initiation (M00082)
  Fatty acid biosynthesis, elongation (M00083)
  Pyruvate oxidation, pyruvate => acetyl-CoA (M00307)
  Fatty acid elongation in mitochondria (M00085)
  beta-Oxidation (M00087)
  Triacylglycerol biosynthesis (M00089)
  Phosphatidylcholine (PC) biosynthesis, choline => PC (M00090)
  Phosphatidylethanolamine (PE) biosynthesis, ethanolamine => PE (M00092)
  Ceramide biosynthesis (M00094)
  beta-Oxidation, peroxisome, VLCFA (M00861)
  Heme biosynthesis, animals and fungi, glycine => heme (M00868)
  Tetrahydrobiopterin biosynthesis, GTP => BH4 (M00842)
  Glycogen degradation, glycogen => glucose-6P (M00855)
  Glycogen biosynthesis, glucose-1P => glycogen/starch (M00854)
  Lipoic acid biosynthesis, eukaryotes, octanoyl-ACP => dihydrolipoyl-H (M00882)
  Lipoic acid biosynthesis, animals and bacteria, octanoyl-ACP => dihydrolipoyl-H => dihydrolipoyl-E2 (M00883)
  UDP-GlcNAc biosynthesis, eukaryotes, Fru-6P => UDP-GlcNAc (M00892)
  Pyrimidine deoxyribonucleotide biosynthesis, UDP => dTTP (M00938)
  Proline degradation, proline => glutamate (M00970)
  Proline metabolism (M00972)
  Guanine ribonucleotide degradation, GMP => Urate (M00959)
  Adenine ribonucleotide degradation, AMP => Urate (M00958)
  GDP-L-Fuc biosynthesis, GDP-Man => GDP-L-Fuc (M01016)
  GPI-anchor remodeling (M00983)
  Molting hormone biosynthesis, insects, 2,22,25-trideoxyecdysone => ecdysone => 20-hydroxyecdysone (M01013)
  UDP-GlcNAc biosynthesis, GlcNAc => UDP-GlcNAc (M01003)
  GDP-Man biosynthesis, Man => GDP-Man (M01015)
  Juvenile hormone biosynthesis, insects, farnesyl-PP => juvenile hormone III (M01047)
  GDP-Man biosynthesis, Fru-6P => GDP-Man (M01000)

Related pathways
  Glycolysis / Gluconeogenesis; Citrate cycle (TCA cycle); Pentose phosphate pathway; Pentose and glucuronate interconversions; Fructose and mannose metabolism; Galactose metabolism; Ascorbate and aldarate metabolism; Fatty acid biosynthesis; Fatty acid elongation; Fatty acid degradation; Steroid biosynthesis; Ubiquinone and other terpenoid-quinone biosynthesis; Oxidative phosphorylation; Arginine biosynthesis; Purine metabolism; Caffeine metabolism; Pyrimidine metabolism; Alanine, aspartate and glutamate metabolism; Glycine, serine and threonine metabolism; Cysteine and methionine metabolism; Valine, leucine and isoleucine degradation; Valine, leucine and isoleucine biosynthesis; Lysine degradation; Arginine and proline metabolism; Histidine metabolism; Tyrosine metabolism; Phenylalanine metabolism; Tryptophan metabolism; Phenylalanine, tyrosine and tryptophan biosynthesis; beta-Alanine metabolism; Taurine and hypotaurine metabolism; Phosphonate and phosphinate metabolism; Selenocompound metabolism; D-Amino acid metabolism; Glutathione metabolism; Starch and sucrose metabolism; N-Glycan biosynthesis; Other glycan degradation; Mucin type O-glycan biosynthesis; Various types of N-glycan biosynthesis; Other types of O-glycan biosynthesis; Mannose type O-glycan biosynthesis; Amino sugar and nucleotide sugar metabolism; Glycosaminoglycan degradation; Glycosaminoglycan biosynthesis - chondroitin sulfate / dermatan sulfate; Glycosaminoglycan biosynthesis - heparan sulfate / heparin; Glycerolipid metabolism; Inositol phosphate metabolism; Glycosylphosphatidylinositol (GPI)-anchor biosynthesis; Glycerophospholipid metabolism; Ether lipid metabolism; Arachidonic acid metabolism; alpha-Linolenic acid metabolism; Sphingolipid metabolism; Glycosphingolipid biosynthesis - lacto and neolacto series; Glycosphingolipid biosynthesis - globo and isoglobo series; Glycosphingolipid biosynthesis - ganglio series; Pyruvate metabolism; Glyoxylate and dicarboxylate metabolism; Propanoate metabolism; Butanoate metabolism; One carbon pool by folate; Thiamine metabolism; Riboflavin metabolism; Vitamin B6 metabolism; Nicotinate and nicotinamide metabolism; Pantothenate and CoA biosynthesis; Biotin metabolism; Lipoic acid metabolism; Folate biosynthesis; Retinol metabolism; Porphyrin metabolism; Terpenoid backbone biosynthesis; Nitrogen metabolism; Sulfur metabolism; Metabolism of xenobiotics by cytochrome P450; Insect hormone biosynthesis; Drug metabolism - cytochrome P450; Drug metabolism - other enzymes; Biosynthesis of unsaturated fatty acids
